Tetrahydrobiopterin metabolism in Bacillus cereus VD022
Subsystem of AGORA2 Bacillus cereus VD022, a genome-scale metabolic model of Bacillus cereus VD022, version 2.01. It holds 5 reactions and 8 genes.

- GTP + Water -> 7,8-dihydroneopterin 3-triphosphate(4-) + Formate + proton in the cytosol. GTP Cyclohydrolase I (EC 3.5.4.16), encoded by 718223.3.3612_1.peg.
- 7,8-dihydroneopterin 3-triphosphate(4-) -> 6-pyruvoyl-5,6,7,8-tetrahydropterin + triphosphate(5-) in the cytosol. 6-Pyruvoyltetrahydropterin Synthase (EC 4.2.3.12), encoded by WP_000368414.1.
- 4a-hydroxytetrahydrobiopterin -> 6,7-dihydrobiopterin + Water in the cytosol. Tetrahydrobiopterin-4A-Carbinolamine Dehydratase, encoded by IC1_RS02910 or WP_000979537.1.
- 6,7-dihydrobiopterin + proton + Nicotinamide adenine dinucleotide - reduced -> Nicotinamide adenine dinucleotide + 5,6,7,8-tetrahydrobiopterin in the cytosol. 6, 7-Dihydropteridine Reductase (EC 1.5.1.34), encoded by IC1_RS09685 or WP_001170952.1 or WP_002082273.1 or IC1_RS08370.
- 6,7-dihydrobiopterin + proton + Nicotinamide adenine dinucleotide phosphate - reduced -> Nicotinamide adenine dinucleotide phosphate + 5,6,7,8-tetrahydrobiopterin in the cytosol. NADPH:6, 7-Dihydropteridine Oxidoreductase Ec:1.5.1.34, encoded by WP_001170952.1 or IC1_RS09685 or IC1_RS08370 or WP_002082273.1.

Genes: IC1_RS09685, WP_001170952.1, WP_002082273.1, IC1_RS08370, 718223.3.3612_1.peg, WP_000368414.1, IC1_RS02910, WP_000979537.1